A KEGG organism pathway
Organism: Streptomyces sp. Go-475 (Prokaryotes > Bacteria > Actinomycetota > Streptomyces)
The steps and any description are KEGG's general ones. This genome's genes are matched to them by orthology.
Only part of this genome's gene assignments is listed here.

Reaction sequence 1 (genes listed for only part of it):
1) D-Fructose 6-phosphate => D-Glucosamine 6-phosphate. L-Glutamine + D-Fructose 6-phosphate <=> L-Glutamate + D-Glucosamine 6-phosphate (R00768, EC 2.6.1.16). Catalysed by glutamine---fructose-6-phosphate transaminase (isomerizing): glmS2 (C1703_13975), glmS3 (C1703_23695), glmS4 (C1703_26350).
2) D-Glucosamine 6-phosphate => alpha-D-Glucosamine 1-phosphate. Reaction R02060.
3) alpha-D-Glucosamine 1-phosphate => N-Acetyl-alpha-D-glucosamine 1-phosphate. Acetyl-CoA + alpha-D-Glucosamine 1-phosphate <=> CoA + N-Acetyl-alpha-D-glucosamine 1-phosphate (R05332, EC 2.3.1.157). Catalysed by bifunctional UDP-N-acetylglucosamine pyrophosphorylase / glucosamine-1-phosphate N-acetyltransferase: glmU (C1703_15860).
4) N-Acetyl-alpha-D-glucosamine 1-phosphate => UDP-N-acetyl-alpha-D-glucosamine. UTP + N-Acetyl-alpha-D-glucosamine 1-phosphate <=> Diphosphate + UDP-N-acetyl-alpha-D-glucosamine (R00416, EC 2.7.7.23). Catalysed by bifunctional UDP-N-acetylglucosamine pyrophosphorylase / glucosamine-1-phosphate N-acetyltransferase: glmU.
5) UDP-N-acetyl-alpha-D-glucosamine => UDP-N-acetyl-3-(1-carboxyvinyl)-D-glucosamine. Phosphoenolpyruvate + UDP-N-acetyl-alpha-D-glucosamine <=> UDP-N-acetyl-3-(1-carboxyvinyl)-D-glucosamine + Orthophosphate (R00660, EC 2.5.1.7). Catalysed by UDP-N-acetylglucosamine 1-carboxyvinyltransferase: murAA1 (C1703_14845), murAA2 (C1703_30145).
6) UDP-N-acetyl-3-(1-carboxyvinyl)-D-glucosamine => UDP-N-acetylmuramate. Reaction R03191 or R03192.

Reaction sequence 2 (genes listed for only part of it):
1) alpha-D-Glucose => alpha-D-Glucose 6-phosphate. Polyphosphate + alpha-D-Glucose <=> Polyphosphate + alpha-D-Glucose 6-phosphate (R02189, EC 2.7.1.63). Catalysed by polyphosphate glucokinase: ppgK (C1703_25290).
2) alpha-D-Glucose 6-phosphate => D-Glucose 1-phosphate. D-Glucose 1-phosphate <=> alpha-D-Glucose 6-phosphate (R00959, EC 5.4.2.2). Catalysed by phosphoglucomutase: pgm (C1703_00280).
3) D-Glucose 1-phosphate => UDP-glucose. Reaction R00289.

Reaction sequence 3 (genes listed for only part of it):
1) D-Fructose 6-phosphate <=> D-Mannose 6-phosphate. Reaction R00772.
2) D-Mannose 6-phosphate <=> D-Mannose 1-phosphate (R01818, EC 5.4.2.8). Catalysed by mannose-1-phosphate guanylyltransferase / phosphomannomutase: hddC1 (C1703_05465).
3) D-Mannose 1-phosphate => GDP-mannose. GTP + D-Mannose 1-phosphate <=> Diphosphate + GDP-mannose (R00885, EC 2.7.7.13). Catalysed by mannose-1-phosphate guanylyltransferase / phosphomannomutase: hddC1.

Further reactions:
N-Acetyl-D-mannosamine 6-phosphate => N-Acetylneuraminate 9-phosphate. N-Acetylneuraminate 9-phosphate + Orthophosphate <=> N-Acetyl-D-mannosamine 6-phosphate + Phosphoenolpyruvate + H2O (R04435, EC 2.5.1.56). Catalysed by N-acetylneuraminate synthase: legI (C1703_24445).
Sedoheptulose 7-phosphate <=> D-glycero-beta-D-manno-Heptose 7-phosphate (R05645, EC 5.3.1.28). Catalysed by D-sedoheptulose 7-phosphate isomerase: gmhA1 (C1703_00515), gmhA2 (C1703_31705).
dTDP-glucose => dTDP-4-oxo-6-deoxy-D-glucose. dTDP-glucose <=> dTDP-4-oxo-6-deoxy-D-glucose + H2O (R06513, EC 4.2.1.46). Catalysed by dTDP-glucose 4,6-dehydratase: strE1 (C1703_00550), rfbB (C1703_31670), strE6 (C1703_37315).
UDP-N-acetyl-alpha-D-glucosamine => UDP-N-acetyl-2-amino-2-deoxy-D-glucuronate. UDP-N-acetyl-alpha-D-glucosamine + 2 NAD+ + H2O <=> UDP-N-acetyl-2-amino-2-deoxy-D-glucuronate + 2 NADH + 2 H+ (R00421, EC 1.1.1.136). Catalysed by UDP-N-acetyl-D-glucosamine dehydrogenase: wbpA2 (C1703_21120), wbpA3 (C1703_23885).
Sedoheptulose 7-phosphate <=> D-glycero-alpha-D-manno-Heptose 7-phosphate (R09769, EC 5.3.1.28). Catalysed by D-sedoheptulose 7-phosphate isomerase: gmhA1, gmhA2.
N-Acetyl-D-mannosamine => N-Acetylneuraminate. N-Acetylneuraminate + Orthophosphate <=> N-Acetyl-D-mannosamine + Phosphoenolpyruvate + H2O (R01804, EC 2.5.1.56). Catalysed by N-acetylneuraminate synthase: legI.
UDP-glucose => UDP-glucuronate. UDP-glucose + H2O + 2 NAD+ <=> UDP-glucuronate + 2 NADH + 2 H+ (R00286, EC 1.1.1.22). Catalysed by UDPglucose 6-dehydrogenase: ywqF (C1703_15455).
alpha-D-Galactose => alpha-D-Galactose 1-phosphate. ATP + alpha-D-Galactose <=> ADP + alpha-D-Galactose 1-phosphate (R01092, EC 2.7.1.6). Catalysed by galactokinase: galK (C1703_15930).
UDP-glucose <=> UDP-alpha-D-galactose (R00291, EC 5.1.3.2). Catalysed by UDP-glucose 4-epimerase: galE1 (C1703_15060), galE2 (C1703_15935), galE3 (C1703_22470), galE4 (C1703_34350), galE5 (C1703_34815).
D-Glucose 1-phosphate => ADP-glucose. ATP + D-Glucose 1-phosphate <=> Diphosphate + ADP-glucose (R00948, EC 2.7.7.27). Catalysed by glucose-1-phosphate adenylyltransferase: glgC (C1703_35080).
D-Fructose => D-Fructose 6-phosphate. ATP + D-Fructose <=> ADP + D-Fructose 6-phosphate (R00760, EC 2.7.1.4). Catalysed by fructokinase: kdgK1 (C1703_08850), kdgK2 (C1703_20840).

Name of this pathway: Biosynthesis of nucleotide sugars - Streptomyces sp. Go-475
KEGG pathway stpg01250
Class: Pathway map

Modules complete in this genome:
UDP-Glc biosynthesis, Glc => UDP-Glc (M00549)
UDP-Gal biosynthesis, Gal => UDP-Gal (M00554)
UDP-GlcNAc biosynthesis, prokaryotes, Fru-6P => UDP-GlcNAc (M00909)
UDP-MurNAc biosynthesis, Fru-6P => UDP-MurNAc (M00995)
GDP-Man biosynthesis, Fru-6P => GDP-Man (M01000)
